SRR22360817_bin.11 (ParkinsonLab/Chicken_microbiome): L-asparagine biosynthesis I
Organism: an organism or community that the file does not name
3 reactions and 2 genes.
The model file names no subsystems; reactions are grouped by the subsystem or pathway that their identifiers have in BiGG, VMH, KEGG or MetaCyc, so a group may be only a fragment of its pathway.

reaction | equation | compartment | EC | gene rule | PMID
L-Glutamine amidohydrolase | H2O + L-Glutamine => NH3 + L-Glutamate | cytosol | 6.3.5.4 | k141_16053_13911_15542 or k141_183312_5741_7345 | -
L-Aspartate:ammonia ligase (AMP-forming) | ATP + NH3 + L-Aspartate => 2 H+ + PPi + AMP + L-Asparagine | cytosol | 6.3.5.4 | k141_16053_13911_15542 or k141_183312_5741_7345 | -
L-aspartate:L-glutamine amido-ligase (AMP-forming) | ATP + H2O + L-Glutamine + L-Aspartate => 2 H+ + PPi + AMP + L-Glutamate + L-Asparagine | cytosol | 6.3.5.4 | k141_16053_13911_15542 or k141_183312_5741_7345 | -